Lactobacillus rhamnosus strain 988_LRHA (Tjmoutinho/Lactobacillus): Methane metabolism
Organism: Lacticaseibacillus rhamnosus
4 reactions and 9 genes.
The model file names no subsystems; reactions are grouped by the subsystem or pathway that their identifiers have in BiGG, VMH, KEGG or MetaCyc, so a group may be only a fragment of its pathway.

- D-arabino-6-Phospho-hex-3-ulose <=> D-fructose-6-phosphate in the cytosol. D-arabino-hex-3-ulose-6-phosphate isomerase (EC 5.3.1.27), encoded by 47715__SBML_DOTtSBML_DOT__peg_._1863.
- ATP + D-fructose-6-phosphate <=> ADP + H+ + D-fructose-1,6-bisphosphate in the cytosol. ATP:D-fructose-6-phosphate 1-phosphotransferase (EC 2.7.1.11), encoded by 47715__SBML_DOTtSBML_DOT__peg_._787 or 47715__SBML_DOTtSBML_DOT__peg_._1225.
- H2O + D-fructose-1,6-bisphosphate => Phosphate + D-fructose-6-phosphate in the cytosol. D-Fructose-1,6-bisphosphate 1-phosphohydrolase (EC 3.1.3.11), encoded by 47715__SBML_DOTtSBML_DOT__peg_._2861 or 47715__SBML_DOTtSBML_DOT__peg_._1226.
- D-fructose-1,6-bisphosphate <=> Glycerone-phosphate + Glyceraldehyde3-phosphate in the cytosol. D-fructose-1,6-bisphosphate D-glyceraldehyde-3-phosphate-lyase (glycerone-phosphate-forming) (EC 4.1.2.13), encoded by 47715__SBML_DOTtSBML_DOT__peg_._173 or 47715__SBML_DOTtSBML_DOT__peg_._1808 or 47715__SBML_DOTtSBML_DOT__peg_._2003 or 47715__SBML_DOTtSBML_DOT__peg_._651.

Genes: 47715__SBML_DOTtSBML_DOT__peg_._787, 47715__SBML_DOTtSBML_DOT__peg_._1225, 47715__SBML_DOTtSBML_DOT__peg_._2861, 47715__SBML_DOTtSBML_DOT__peg_._1226, 47715__SBML_DOTtSBML_DOT__peg_._173, 47715__SBML_DOTtSBML_DOT__peg_._1808, 47715__SBML_DOTtSBML_DOT__peg_._2003, 47715__SBML_DOTtSBML_DOT__peg_._651, 47715__SBML_DOTtSBML_DOT__peg_._1863